L-valine degradation III (oxidative Stickland reaction) in an organism or community that the file does not name
Subsystem of C_symbiosum (DriesClose/Validation-PaRMMoSaHN), a genome-scale metabolic model of an organism or community that the file does not name. It holds 4 reactions and 1 gene.

1. L-Leucine:2-oxoglutarate aminotransferase (rxn00806_c0), EC 2.6.1.42
   2-Oxoglutarate + L-Leucine <=> L-Glutamate + 4MOP  (cytosol)
   Genes: NOEMGP_12645

2. L-Valine:2-oxoglutarate aminotransferase (rxn00903_c0), EC 2.6.1.42
   2-Oxoglutarate + L-Valine <=> L-Glutamate + 3-Methyl-2-oxobutanoate  (cytosol)
   Genes: NOEMGP_12645

3. L-Isoleucine:2-oxoglutarate aminotransferase (rxn01575_c0), EC 2.6.1.42
   2-Oxoglutarate + L-Isoleucine <=> L-Glutamate + 3MOP  (cytosol)
   Genes: NOEMGP_12645

4. 2-oxobutanoate:ferredoxin 2-oxidoreductase (CoA-propionylating) (rxn05940_c0), EC 1.2.7.1, 1.2.7.2
   CoA + 2-Oxobutyrate + 2 Oxidizedferredoxin => H+ + CO2 + Propionyl-CoA + 2 Reducedferredoxin  (cytosol)